One subsystem of AGORA2 Klebsiella pneumoniae 1162281, a genome-scale metabolic model of Klebsiella pneumoniae 1162281, version 2.01: 14 reactions and 45 genes.
Reactions are grouped by the subsystem they have in other AGORA2 strains.

1. S Propane 1 2 diol dehydratase, EC 4.2.1.28
   (S)-propane-1,2-diol => H2O + Propanal  (cytoplasm)
   Genes: WP_002917676.1 or WP_002915744.1 or kp1162281_RS03000 or kp1162281_RS06705 or WP_002915750.1 or kp1162281_RS02990 or kp1162281_RS06715 or kp1162281_RS02995 or WP_008806302.1 or kp1162281_RS06710

2. 1,3-propanediol dehydrogenase, EC 1.1.1.202
   3-Hydroxypropanal + H+ + NADH => Propane-1,3-diol + NAD+  (cytoplasm)

3. 2-Hydroxybutyrate:NAD+ Oxidoreductase, EC 1.1.1.27
   2-Hydroxybutyrate + NAD+ <=> 2-Oxobutanoate + H+ + NADH  (cytoplasm)
   Genes: kp1162281_RS22105 or WP_019705652.1 or kp1162281_RS08655 or kp1162281_RS19360

4. 2-Oxobutanoate formate lyase, EC 2.3.1.54
   2-Oxobutanoate + CoA => Formate + Propanoyl-CoA  (cytoplasm)
   Genes: kp1162281_RS25395 or kp1162281_RS07960 or kp1162281_RS10115 or kp1162281_RS00305 or kp1162281_RS24195

5. 2-Methylcitrate Synthase, EC 2.3.3.5
   H2O + Oxaloacetate + Propanoyl-CoA => 2-methylcitrate(3-) + CoA + H+  (cytoplasm)
   Genes: kp1162281_RS02565

6. Propanoyl-CoA:FAD 2,3-oxidoreductase
   FAD + Propanoyl-CoA <=> FADH2 + acryloyl-CoA(4-)  (cytoplasm)
   Genes: kp1162281_RS12850 or WP_019705320.1 or kp1162281_RS12840

7. Phosphate acetyltransferase, EC 2.3.1.8
   phosphate + Propanoyl-CoA => CoA + Propanoyl phosphate  (cytoplasm)
   Genes: WP_002913196.1 or kp1162281_RS16200 or WP_004185055.1

8. Propionate kinase, EC 2.7.2.1
   ADP + Propanoyl phosphate <=> ATP + Propionate  (cytoplasm)
   Genes: kp1162281_RS16195 or kp1162281_RS10120 or WP_002913195.1 or kp1162281_RS10120 or WP_004175486.1 or WP_004185484.1 or kp1162281_RS02915 or kp1162281_RS10120 or WP_004185484.1 or WP_004175486.1

9. Acetate Coenzyme A Ligase (ADP-Forming), EC 6.2.1.13
   ATP + CoA + Propionate => ADP + phosphate + Propanoyl-CoA  (cytoplasm)
   Genes: unknown gene and (kp1162281_RS02155 or WP_002885145.1)

10. S 2 Methyl 3 oxopropanoyl CoA pyruvate carboxyltransferase
   (S)-methylmalonyl-CoA(5-) + Pyruvate <=> Oxaloacetate + Propanoyl-CoA  (cytoplasm)
   Genes: kp1162281_RS01280 or WP_002886928.1

11. Malonyl CoA pyruvate carboxytransferase
   Malonyl-CoA + Pyruvate <=> Acetyl-CoA + Oxaloacetate  (cytoplasm)
   Genes: WP_002886928.1 or kp1162281_RS01280

12. 3-Hydroxypropionate Dehydrogenase, EC 1.1.1.59
   3-hydroxypropionate + NAD+ <=> H+ + 3-oxopropanoate + NADH  (cytoplasm)
   Genes: kp1162281_RS19090

13. 3-Oxopropanoate:NADP+ oxidoreductase (decarboxylating, CoA-acetylating)
   CoA + 3-oxopropanoate + NADP+ <=> H+ + Malonyl-CoA + NADPH  (cytoplasm)
   Genes: WP_019705123.1 or WP_019704657.1 or WP_019705514.1 or kp1162281_RS09585 or kp1162281_RS00745

14. Acetoacetyl Coenzyme A:Acetate Coa-Transferase, EC 6.2.1.16
   Acetoacetate + ATP + CoA => Acetoacetyl-CoA + AMP + Diphosphate  (cytoplasm)
   Genes: (WP_019705854.1 or WP_002910904.1 or kp1162281_RS10285) and unknown gene

Subsystem: Propanoate metabolism